"Alanine, aspartate and glutamate metabolism" in an organism or community that the file does not name
Subsystem of iCbes, Genome-scale metabolic model of Cladicellulosiruptor bescii (zhanglab/GEM-iCbes), a genome-scale metabolic model of an organism or community that the file does not name. It holds 6 reactions and 18 genes.

- NADPH + 2-Oxoglutarate + L-Glutamine + H+ => NADP+ + 2 L-Glutamate in the cytosol. L-Glutamate:NADP+ oxidoreductase (transaminating) (EC 1.4.1.13), encoded by Athe_2360 or Athe_2034.
- 2-Oxoglutarate + L-Alanine <=> Pyruvate + L-Glutamate in the cytosol. L-alanine transaminase (EC 2.6.1.2), no gene assigned.
- H2O + ATP + L-Aspartate + L-Glutamine <=> Diphosphate + AMP + L-Glutamate + H+ + L-Asparagine in the cytosol. L-aspartate:L-glutamine amido-ligase (AMP-forming) (EC 6.3.5.4), encoded by Athe_1539.
- L-Glutamine + D-Fructose 6-phosphate <=> L-Glutamate + D-Glucosamine 6-phosphate in the cytosol. L-glutamine:D-fructose-6-phosphate isomerase (deaminating) (EC 2.6.1.16), encoded by Athe_2323.
- H2O + L-Glutamine => Ammonia + L-Glutamate + H+ in the cytosol. L-glutamine amidohydrolase (EC 1.4.1.13, 1.4.7.1, 3.5.1.2, 3.5.1.38, 4.3.3.6, 6.3.4.2, 6.3.5.2, 6.3.5.4, 6.3.5.5), encoded by (Athe_1785 and Athe_1784) or Athe_1432 or Athe_1539 or (Athe_2360 and Athe_2034) or Athe_0078 or ((Athe_1378 or Athe_1541) and Athe_1540) or (Athe_1908 and Athe_1909) or (Athe_1475 and Athe_1473) or Athe_1450 or Athe_0223.
- L-Aspartate <=> Ammonia + H+ + Fumarate in the cytosol. L-aspartate ammonia-lyase (fumarate-forming) (EC 4.3.1.1), encoded by Athe_0474. PMID 21661762. "Athe_0474 has 98% coverage and 50.11% identity to aspartate ammonia lyases from Bacillus sp. YM55-1, which is confirmed catalyzing the reversible deamination of L-aspartate into fumarate and ammonia."